A KEGG organism pathway
Organism: Streptomyces armeniacus (Prokaryotes > Bacteria > Actinomycetota > Streptomyces)
The steps and any description are KEGG's general ones. This genome's genes are matched to them by orthology.

## Reaction sequence 1 (genes listed for only part of it)
(1) Palmitoyl-CoA => trans-Hexadec-2-enoyl-CoA. Palmitoyl-CoA + FAD <=> trans-Hexadec-2-enoyl-CoA + FADH2 (R01279, EC 1.3.8.7, 1.3.8.8). Catalysed by acyl-CoA dehydrogenase: DVA86_07135, DVA86_16595, DVA86_22250; long-chain-acyl-CoA dehydrogenase: DVA86_07095, DVA86_07835, DVA86_12020.
(2) trans-Hexadec-2-enoyl-CoA <=> (S)-3-Hydroxyhexadecanoyl-CoA. (S)-3-Hydroxyhexadecanoyl-CoA <=> trans-Hexadec-2-enoyl-CoA + H2O (R04738, EC 4.2.1.17). Catalysed by enoyl-CoA hydratase: DVA86_07125, DVA86_07155, DVA86_16875; 3-hydroxyacyl-CoA dehydrogenase / enoyl-CoA hydratase / 3-hydroxybutyryl-CoA epimerase: DVA86_07845.
(3) (S)-3-Hydroxyhexadecanoyl-CoA <=> 3-Oxopalmitoyl-CoA. (S)-3-Hydroxyhexadecanoyl-CoA + NAD+ <=> 3-Oxopalmitoyl-CoA + NADH + H+ (R04737, EC 1.1.1.35). Catalysed by 3-hydroxyacyl-CoA dehydrogenase / enoyl-CoA hydratase / 3-hydroxybutyryl-CoA epimerase: DVA86_07845.
(4) 3-Oxopalmitoyl-CoA <=> Tetradecanoyl-CoA + Acetyl-CoA. Tetradecanoyl-CoA + Acetyl-CoA <=> CoA + 3-Oxopalmitoyl-CoA (R03991, EC 2.3.1.16). Catalysed by acetyl-CoA acyltransferase: DVA86_07225, DVA86_09730, DVA86_24125.
(5) Tetradecanoyl-CoA => trans-Tetradec-2-enoyl-CoA. Tetradecanoyl-CoA + FAD <=> trans-Tetradec-2-enoyl-CoA + FADH2 (R03990, EC 1.3.8.7, 1.3.8.8). Catalysed by acyl-CoA dehydrogenase: DVA86_07135, DVA86_16595, DVA86_22250; long-chain-acyl-CoA dehydrogenase: DVA86_07095, DVA86_07835, DVA86_12020.
(6) trans-Tetradec-2-enoyl-CoA <=> (S)-3-Hydroxytetradecanoyl-CoA. (S)-3-Hydroxytetradecanoyl-CoA <=> trans-Tetradec-2-enoyl-CoA + H2O (R04740, EC 4.2.1.17). Catalysed by enoyl-CoA hydratase: DVA86_07125, DVA86_07155, DVA86_16875; 3-hydroxyacyl-CoA dehydrogenase / enoyl-CoA hydratase / 3-hydroxybutyryl-CoA epimerase: DVA86_07845.
(7) (S)-3-Hydroxytetradecanoyl-CoA <=> 3-Oxotetradecanoyl-CoA. (S)-3-Hydroxytetradecanoyl-CoA + NAD+ <=> 3-Oxotetradecanoyl-CoA + NADH (R04739, EC 1.1.1.35). Catalysed by 3-hydroxyacyl-CoA dehydrogenase / enoyl-CoA hydratase / 3-hydroxybutyryl-CoA epimerase: DVA86_07845.
(8) 3-Oxotetradecanoyl-CoA <=> Lauroyl-CoA + Acetyl-CoA. Lauroyl-CoA + Acetyl-CoA <=> CoA + 3-Oxotetradecanoyl-CoA (R03858, EC 2.3.1.16). Catalysed by acetyl-CoA acyltransferase: DVA86_07225, DVA86_09730, DVA86_24125.
(9) Lauroyl-CoA => 2-trans-Dodecenoyl-CoA. Lauroyl-CoA + FAD <=> 2-trans-Dodecenoyl-CoA + FADH2 (R03857, EC 1.3.8.7, 1.3.8.8). Catalysed by acyl-CoA dehydrogenase: DVA86_07135, DVA86_16595, DVA86_22250; long-chain-acyl-CoA dehydrogenase: DVA86_07095, DVA86_07835, DVA86_12020.
(10) 2-trans-Dodecenoyl-CoA <=> (S)-3-Hydroxydodecanoyl-CoA. (S)-3-Hydroxydodecanoyl-CoA <=> 2-trans-Dodecenoyl-CoA + H2O (R04170, EC 4.2.1.17). Catalysed by enoyl-CoA hydratase: DVA86_07125, DVA86_07155, DVA86_16875; 3-hydroxyacyl-CoA dehydrogenase / enoyl-CoA hydratase / 3-hydroxybutyryl-CoA epimerase: DVA86_07845.
(11) (S)-3-Hydroxydodecanoyl-CoA <=> 3-Oxododecanoyl-CoA. (S)-3-Hydroxydodecanoyl-CoA + NAD+ <=> 3-Oxododecanoyl-CoA + NADH + H+ (R04741, EC 1.1.1.35). Catalysed by 3-hydroxyacyl-CoA dehydrogenase / enoyl-CoA hydratase / 3-hydroxybutyryl-CoA epimerase: DVA86_07845.
(12) 3-Oxododecanoyl-CoA <=> Decanoyl-CoA + Acetyl-CoA. Decanoyl-CoA + Acetyl-CoA <=> CoA + 3-Oxododecanoyl-CoA (R04742, EC 2.3.1.16). Catalysed by acetyl-CoA acyltransferase: DVA86_07225, DVA86_09730, DVA86_24125.
(13) Decanoyl-CoA => trans-Dec-2-enoyl-CoA. Decanoyl-CoA + FAD <=> trans-Dec-2-enoyl-CoA + FADH2 (R04754, EC 1.3.8.7, 1.3.8.8). Catalysed by acyl-CoA dehydrogenase: DVA86_07135, DVA86_16595, DVA86_22250; long-chain-acyl-CoA dehydrogenase: DVA86_07095, DVA86_07835, DVA86_12020.
(14) trans-Dec-2-enoyl-CoA <=> (S)-Hydroxydecanoyl-CoA. (S)-Hydroxydecanoyl-CoA <=> trans-Dec-2-enoyl-CoA + H2O (R04744, EC 4.2.1.17). Catalysed by enoyl-CoA hydratase: DVA86_07125, DVA86_07155, DVA86_16875; 3-hydroxyacyl-CoA dehydrogenase / enoyl-CoA hydratase / 3-hydroxybutyryl-CoA epimerase: DVA86_07845.
(15) (S)-Hydroxydecanoyl-CoA <=> 3-Oxodecanoyl-CoA. Reaction R04743. No gene is listed for this step.
(16) 3-Oxodecanoyl-CoA <=> Octanoyl-CoA + Acetyl-CoA. Octanoyl-CoA + Acetyl-CoA <=> CoA + 3-Oxodecanoyl-CoA (R03778, EC 2.3.1.16). Catalysed by acetyl-CoA acyltransferase: DVA86_07225, DVA86_09730, DVA86_24125.
(17) Octanoyl-CoA => trans-Oct-2-enoyl-CoA. Octanoyl-CoA + FAD <=> trans-Oct-2-enoyl-CoA + FADH2 (R03777, EC 1.3.8.7, 1.3.8.8). Catalysed by acyl-CoA dehydrogenase: DVA86_07135, DVA86_16595, DVA86_22250; long-chain-acyl-CoA dehydrogenase: DVA86_07095, DVA86_07835, DVA86_12020.
(18) trans-Oct-2-enoyl-CoA <=> (S)-3-Hydroxyoctanoyl-CoA. (S)-3-Hydroxyoctanoyl-CoA <=> trans-Oct-2-enoyl-CoA + H2O (R04746, EC 4.2.1.17). Catalysed by enoyl-CoA hydratase: DVA86_07125, DVA86_07155, DVA86_16875; 3-hydroxyacyl-CoA dehydrogenase / enoyl-CoA hydratase / 3-hydroxybutyryl-CoA epimerase: DVA86_07845.
(19) (S)-3-Hydroxyoctanoyl-CoA <=> 3-Oxooctanoyl-CoA. (S)-3-Hydroxyoctanoyl-CoA + NAD+ <=> 3-Oxooctanoyl-CoA + NADH + H+ (R04745, EC 1.1.1.35). Catalysed by 3-hydroxyacyl-CoA dehydrogenase / enoyl-CoA hydratase / 3-hydroxybutyryl-CoA epimerase: DVA86_07845.
(20) 3-Oxooctanoyl-CoA <=> Hexanoyl-CoA + Acetyl-CoA. Hexanoyl-CoA + Acetyl-CoA <=> CoA + 3-Oxooctanoyl-CoA (R04747, EC 2.3.1.16). Catalysed by acetyl-CoA acyltransferase: DVA86_07225, DVA86_09730, DVA86_24125.
(21) Hexanoyl-CoA => trans-Hex-2-enoyl-CoA. Hexanoyl-CoA + FAD <=> trans-Hex-2-enoyl-CoA + FADH2 (R04751, EC 1.3.8.7, 1.3.8.8). Catalysed by acyl-CoA dehydrogenase: DVA86_07135, DVA86_16595, DVA86_22250; long-chain-acyl-CoA dehydrogenase: DVA86_07095, DVA86_07835, DVA86_12020.
(22) trans-Hex-2-enoyl-CoA <=> (S)-Hydroxyhexanoyl-CoA. (S)-Hydroxyhexanoyl-CoA <=> trans-Hex-2-enoyl-CoA + H2O (R04749, EC 4.2.1.17). Catalysed by enoyl-CoA hydratase: DVA86_07125, DVA86_07155, DVA86_16875; 3-hydroxyacyl-CoA dehydrogenase / enoyl-CoA hydratase / 3-hydroxybutyryl-CoA epimerase: DVA86_07845.
(23) (S)-Hydroxyhexanoyl-CoA <=> 3-Oxohexanoyl-CoA. (S)-Hydroxyhexanoyl-CoA + NAD+ <=> 3-Oxohexanoyl-CoA + NADH + H+ (R04748, EC 1.1.1.35). Catalysed by 3-hydroxyacyl-CoA dehydrogenase / enoyl-CoA hydratase / 3-hydroxybutyryl-CoA epimerase: DVA86_07845.
(24) 3-Oxohexanoyl-CoA <=> Butanoyl-CoA + Acetyl-CoA. Acetyl-CoA + Butanoyl-CoA <=> CoA + 3-Oxohexanoyl-CoA (R01177, EC 2.3.1.16, 2.3.1.9). Catalysed by acetyl-CoA C-acetyltransferase: DVA86_07840, DVA86_10785, DVA86_20865, DVA86_24220; acetyl-CoA acyltransferase: DVA86_07225, DVA86_09730, DVA86_24125.
(25) Butanoyl-CoA <=> Crotonoyl-CoA. Butanoyl-CoA + FAD <=> FADH2 + Crotonoyl-CoA (R01175, EC 1.3.8.7). Catalysed by acyl-CoA dehydrogenase: DVA86_07135, DVA86_16595, DVA86_22250.
(26) Crotonoyl-CoA <=> (S)-3-Hydroxybutanoyl-CoA. (S)-3-Hydroxybutanoyl-CoA <=> Crotonoyl-CoA + H2O (R03026, EC 4.2.1.17). Catalysed by enoyl-CoA hydratase: DVA86_07125, DVA86_07155, DVA86_16875; 3-hydroxyacyl-CoA dehydrogenase / enoyl-CoA hydratase / 3-hydroxybutyryl-CoA epimerase: DVA86_07845.
(27) (S)-3-Hydroxybutanoyl-CoA <=> Acetoacetyl-CoA. (S)-3-Hydroxybutanoyl-CoA + NAD+ <=> Acetoacetyl-CoA + NADH + H+ (R01975, EC 1.1.1.35). Catalysed by 3-hydroxyacyl-CoA dehydrogenase / enoyl-CoA hydratase / 3-hydroxybutyryl-CoA epimerase: DVA86_07845.
(28) Acetoacetyl-CoA <=> Acetyl-CoA. 2 Acetyl-CoA <=> CoA + Acetoacetyl-CoA (R00238, EC 2.3.1.16, 2.3.1.9). Catalysed by acetyl-CoA C-acetyltransferase: DVA86_07840, DVA86_10785, DVA86_20865, DVA86_24220; acetyl-CoA acyltransferase: DVA86_07225, DVA86_09730, DVA86_24125.

## Reaction sequence 2 (genes listed for only part of it)
(1) Acetyl-CoA => Malonyl-CoA. ATP + Acetyl-CoA + HCO3- <=> ADP + Orthophosphate + Malonyl-CoA (R00742, EC 6.4.1.2). Catalysed by acetyl-CoA carboxylase, biotin carboxylase subunit: DVA86_19255; acetyl-CoA/propionyl-CoA/long-chain acyl-CoA carboxylase, biotin carboxylase, biotin carboxyl carrier protein: DVA86_15555.
(2) Malonyl-CoA => Malonyl-[acyl-carrier protein]. Malonyl-CoA + Acyl-carrier protein <=> CoA + Malonyl-[acyl-carrier protein] (R01626, EC 2.3.1.39). Catalysed by [acyl-carrier-protein] S-malonyltransferase: DVA86_14710, DVA86_14745, DVA86_18070.
(3) From the substrate of step 1: Acetyl-CoA => Acetyl-[acyl-carrier protein]. Reaction R01624. No gene is listed for this step.
(4) Acetyl-[acyl-carrier protein] + Malonyl-[acyl-carrier protein] => Acetoacetyl-[acp]. Acetyl-[acyl-carrier protein] + Malonyl-[acyl-carrier protein] <=> Acetoacetyl-[acp] + CO2 + Acyl-carrier protein (R04355, EC 2.3.1.179). Catalysed by 3-oxoacyl-[acyl-carrier-protein] synthase II: DVA86_13720, DVA86_18055, DVA86_21655, DVA86_21660.
Alternative to steps 3-4: Acetyl-CoA + Malonyl-[acyl-carrier protein] => Acetoacetyl-[acp]. Acetyl-CoA + Malonyl-[acyl-carrier protein] <=> Acetoacetyl-[acp] + CoA + CO2 (R10707, EC 2.3.1.180). Catalysed by 3-oxoacyl-[acyl-carrier-protein] synthase III: DVA86_02505, DVA86_06940, DVA86_18065, DVA86_18245, DVA86_30590.

## Further reactions
Acetoacetyl-[acp] => (3R)-3-Hydroxybutanoyl-[acyl-carrier protein]. (3R)-3-Hydroxybutanoyl-[acyl-carrier protein] + NADP+ <=> Acetoacetyl-[acp] + NADPH + H+ (R04533, EC 1.1.1.100). Catalysed by 3-oxoacyl-[acyl-carrier protein] reductase: DVA86_03530, DVA86_07625, DVA86_07795, DVA86_10790, fabG (DVA86_13730), DVA86_16840, DVA86_17710, fabG (DVA86_17815), DVA86_19190, DVA86_26665.
Butyryl-[acp] + Malonyl-[acyl-carrier protein] => 3-Oxohexanoyl-[acp]. Butyryl-[acp] + Malonyl-[acyl-carrier protein] <=> 3-Oxohexanoyl-[acp] + CO2 + Acyl-carrier protein (R04952, EC 2.3.1.179). Catalysed by 3-oxoacyl-[acyl-carrier-protein] synthase II: DVA86_13720, DVA86_18055, DVA86_21655, DVA86_21660.
3-Oxohexanoyl-[acp] => (3R)-3-Hydroxyhexanoyl-[acyl-carrier protein]. (3R)-3-Hydroxyhexanoyl-[acyl-carrier protein] + NADP+ <=> 3-Oxohexanoyl-[acp] + NADPH + H+ (R04953, EC 1.1.1.100). Catalysed by 3-oxoacyl-[acyl-carrier protein] reductase: DVA86_03530, DVA86_07625, DVA86_07795, DVA86_10790, fabG, DVA86_16840, DVA86_17710, DVA86_19190, DVA86_26665.
Hexanoyl-[acp] + Malonyl-[acyl-carrier protein] => 3-Oxooctanoyl-[acp]. Hexanoyl-[acp] + Malonyl-[acyl-carrier protein] <=> 3-Oxooctanoyl-[acp] + CO2 + Acyl-carrier protein (R04957, EC 2.3.1.179). Catalysed by 3-oxoacyl-[acyl-carrier-protein] synthase II: DVA86_13720, DVA86_18055, DVA86_21655, DVA86_21660.
3-Oxooctanoyl-[acp] => (3R)-3-Hydroxyoctanoyl-[acyl-carrier protein]. (3R)-3-Hydroxyoctanoyl-[acyl-carrier protein] + NADP+ <=> 3-Oxooctanoyl-[acp] + NADPH + H+ (R04536, EC 1.1.1.100). Catalysed by 3-oxoacyl-[acyl-carrier protein] reductase: DVA86_03530, DVA86_07625, DVA86_07795, DVA86_10790, fabG, DVA86_16840, DVA86_17710, DVA86_19190, DVA86_26665.
Octanoyl-[acp] + Malonyl-[acyl-carrier protein] => 3-Oxodecanoyl-[acp]. Octanoyl-[acp] + Malonyl-[acyl-carrier protein] <=> 3-Oxodecanoyl-[acp] + CO2 + Acyl-carrier protein (R04960, EC 2.3.1.179). Catalysed by 3-oxoacyl-[acyl-carrier-protein] synthase II: DVA86_13720, DVA86_18055, DVA86_21655, DVA86_21660.
3-Oxodecanoyl-[acp] => (3R)-3-Hydroxydecanoyl-[acyl-carrier protein]. (3R)-3-Hydroxydecanoyl-[acyl-carrier protein] + NADP+ <=> 3-Oxodecanoyl-[acp] + NADPH (R04534, EC 1.1.1.100). Catalysed by 3-oxoacyl-[acyl-carrier protein] reductase: DVA86_03530, DVA86_07625, DVA86_07795, DVA86_10790, fabG, DVA86_16840, DVA86_17710, DVA86_19190, DVA86_26665.
Decanoyl-[acp] + Malonyl-[acyl-carrier protein] => 3-Oxododecanoyl-[acp]. Decanoyl-[acp] + Malonyl-[acyl-carrier protein] <=> 3-Oxododecanoyl-[acp] + CO2 + Acyl-carrier protein (R04963, EC 2.3.1.179). Catalysed by 3-oxoacyl-[acyl-carrier-protein] synthase II: DVA86_13720, DVA86_18055, DVA86_21655, DVA86_21660.
3-Oxododecanoyl-[acp] => (3R)-3-Hydroxydodecanoyl-[acyl-carrier protein]. (3R)-3-Hydroxydodecanoyl-[acyl-carrier protein] + NADP+ <=> 3-Oxododecanoyl-[acp] + NADPH + H+ (R04964, EC 1.1.1.100). Catalysed by 3-oxoacyl-[acyl-carrier protein] reductase: DVA86_03530, DVA86_07625, DVA86_07795, DVA86_10790, fabG, DVA86_16840, DVA86_17710, DVA86_19190, DVA86_26665.
Dodecanoyl-[acyl-carrier protein] + Malonyl-[acyl-carrier protein] => 3-Oxotetradecanoyl-[acp]. Dodecanoyl-[acyl-carrier protein] + Malonyl-[acyl-carrier protein] <=> 3-Oxotetradecanoyl-[acp] + CO2 + Acyl-carrier protein (R04726, EC 2.3.1.179). Catalysed by 3-oxoacyl-[acyl-carrier-protein] synthase II: DVA86_13720, DVA86_18055, DVA86_21655, DVA86_21660.
3-Oxotetradecanoyl-[acp] => (3R)-3-Hydroxytetradecanoyl-[acyl-carrier protein]. (3R)-3-Hydroxytetradecanoyl-[acyl-carrier protein] + NADP+ <=> 3-Oxotetradecanoyl-[acp] + NADPH + H+ (R04566, EC 1.1.1.100). Catalysed by 3-oxoacyl-[acyl-carrier protein] reductase: DVA86_03530, DVA86_07625, DVA86_07795, DVA86_10790, fabG, DVA86_16840, DVA86_17710, DVA86_19190, DVA86_26665.
Tetradecanoyl-[acp] + Malonyl-[acyl-carrier protein] => 3-Oxohexadecanoyl-[acp]. Tetradecanoyl-[acp] + Malonyl-[acyl-carrier protein] <=> 3-Oxohexadecanoyl-[acp] + CO2 + Acyl-carrier protein (R04968, EC 2.3.1.179). Catalysed by 3-oxoacyl-[acyl-carrier-protein] synthase II: DVA86_13720, DVA86_18055, DVA86_21655, DVA86_21660.
3-Oxohexadecanoyl-[acp] => (3R)-3-Hydroxypalmitoyl-[acyl-carrier protein]. (3R)-3-Hydroxypalmitoyl-[acyl-carrier protein] + NADP+ <=> 3-Oxohexadecanoyl-[acp] + NADPH + H+ (R04543, EC 1.1.1.100). Catalysed by 3-oxoacyl-[acyl-carrier protein] reductase: DVA86_03530, DVA86_07625, DVA86_07795, DVA86_10790, fabG, DVA86_16840, DVA86_17710, DVA86_19190, DVA86_26665.
Hexadecanoic acid => Palmitoyl-CoA. ATP + Hexadecanoic acid + CoA <=> AMP + Palmitoyl-CoA + Diphosphate (R01280, EC 6.2.1.3). Catalysed by long-chain-fatty-acid---CoA ligase: DVA86_00915, DVA86_08130, DVA86_10780, DVA86_12460, DVA86_14490.
Hexadecanoyl-[acp] => 3-Oxostearoyl-[acp]. Hexadecanoyl-[acp] + Malonyl-[acyl-carrier protein] <=> 3-Oxostearoyl-[acp] + Acyl-carrier protein + CO2 (R07762, EC 2.3.1.179). Catalysed by 3-oxoacyl-[acyl-carrier-protein] synthase II: DVA86_13720, DVA86_18055, DVA86_21655, DVA86_21660.
3-Oxostearoyl-[acp] => (3R)-3-Hydroxyoctadecanoyl-[acyl-carrier protein]. 3-Oxostearoyl-[acp] + NADPH + H+ <=> (3R)-3-Hydroxyoctadecanoyl-[acyl-carrier protein] + NADP+ (R07763, EC 1.1.1.100). Catalysed by 3-oxoacyl-[acyl-carrier protein] reductase: DVA86_03530, DVA86_07625, DVA86_07795, DVA86_10790, fabG, DVA86_16840, DVA86_17710, DVA86_19190, DVA86_26665.
Links Octadecanoyl-[acyl-carrier protein] and Oleoyl-[acyl-carrier protein]. Octadecanoyl-[acyl-carrier protein] + 2 Reduced ferredoxin + Oxygen + 2 H+ <=> Oleoyl-[acyl-carrier protein] + 2 Oxidized ferredoxin + 2 H2O (R03370, EC 1.14.19.2). Catalysed by acyl-[acyl-carrier protein] desaturase: DVA86_07915, DVA86_17155.
Links Stearoyl-CoA and Oleoyl-CoA. Stearoyl-CoA + 2 Ferrocytochrome b5 + Oxygen + 2 H+ <=> Oleoyl-CoA + 2 Ferricytochrome b5 + 2 H2O (R02222, EC 1.14.19.1). Catalysed by stearoyl-CoA desaturase (Delta-9 desaturase): DVA86_30550, DVA86_32000.

This pathway is Fatty acid metabolism - Streptomyces armeniacus.
KEGG pathway sarm01212
Class: Pathway map

## Modules complete in this genome
beta-Oxidation, acyl-CoA synthesis (M00086)
beta-Oxidation (M00087)
